One subsystem of AGORA2 Oscillibacter nov ERR1022355, a genome-scale metabolic model of Oscillibacter nov ERR1022355, version 2.01: 5 reactions and 8 genes.
Reactions are grouped by the subsystem they have in other AGORA2 strains.

1. N-acetylglutamate synthase, EC 2.3.1.1
   Acetyl-CoA + L-glutamate => N-acetyl-L-glutamate(2-) + Coenzyme A + proton  (cytoplasm)
   Genes: ERR1022355.contigs.RAST.CDS.2339

2. Acetylornithine deacetylase, reversible, EC 3.5.1.14, 3.5.1.16
   N(2)-acetyl-L-ornithine + Water <=> Acetate + Ornithine  (cytoplasm)
   Genes: ERR1022355.contigs.RAST.CDS.356 or ERR1022355.contigs.RAST.CDS.358 or ERR1022355.contigs.RAST.CDS.1634

3. ornithine carbamoyltransferase, EC 2.1.3.3
   Carbamoyl phosphate + Ornithine <=> L-citrulline + proton + hydrogenphosphate  (cytoplasm)
   Genes: ERR1022355.contigs.RAST.CDS.3287 or ERR1022355.contigs.RAST.CDS.2336 or ERR1022355.contigs.RAST.CDS.355

4. N-acetyl-g-glutamyl-phosphate reductase, EC 1.2.1.38
   2-acetamido-5-oxopentanoate + Nicotinamide adenine dinucleotide phosphate + hydrogenphosphate <=> N-acetyl-L-gamma-glutamyl phosphate(3-) + proton + Nicotinamide adenine dinucleotide phosphate - reduced  (cytoplasm)
   Genes: ERR1022355.contigs.RAST.CDS.2340

5. L-Glutamate 5-Semialdehyde Dehydratase (Spontaneous)
   L-Glutamate 5-semialdehyde => 1-Pyrroline-5-carboxylate + Water + proton  (cytoplasm)

Subsystem: Urea cycle